One subsystem of AGORA2 Staphylococcus aureus M0547, a genome-scale metabolic model of Staphylococcus aureus M0547, version 2.01: 8 reactions and 8 genes.

- L-Aspartate 4-semialdehyde + Pyruvate ⇌ 4-hydroxy-tetrahydrodipicolinate + Water + proton in the cytosol. 4-hydroxy-tetrahydrodipicolinate synthase, encoded by 1158686.3.2133.peg.
- 4-hydroxy-tetrahydrodipicolinate + proton + Nicotinamide adenine dinucleotide - reduced ⇌ Water + Nicotinamide adenine dinucleotide + 2,3,4,5-Tetrahydrodipicolinate in the cytosol. 4-hydroxy-tetrahydrodipicolinate reductase, encoded by 1158686.3.2134.peg.
- L-glutamate + Water + proton + 2,3,4,5-Tetrahydrodipicolinate → LL-2,6-Diaminoheptanedioate + 2-Oxoglutarate in the cytosol. L,L-diaminopimelate aminotransferase (irreversible), encoded by 1158686.3.2135.peg.
- LL-2,6-Diaminoheptanedioate ⇌ meso-2,6-Diaminoheptanedioate in the cytosol. diaminopimelate epimerase (EC 5.1.1.7), encoded by U1U_RS14760.
- meso-2,6-Diaminoheptanedioate + proton → Carbon dioxide + L-lysine in the cytosol. diaminopimelate decarboxylase (EC 4.1.1.20), encoded by 1158686.3.2477_21.peg.
- proton + L-lysine → 1,5-Diaminopentane + Carbon dioxide in the cytosol. lysine decarboxylase (EC 4.1.1.18), encoded by U1U_RS10160.
- 2-Oxoglutarate + N6-Acetyl-LL-2,6-diaminoheptanedioate ⇌ N Acetyl L 2 amino 6 oxopimelate + L-glutamate in the cytosol. Acetyl-L,L-diaminopimelate aminotransferase (EC 2.6.1.-), encoded by 1158686.3.2136.peg.
- Water + N6-Acetyl-LL-2,6-diaminoheptanedioate → LL-2,6-Diaminoheptanedioate + Acetate in the cytosol. N-acetyl-L,L-diaminopimelate deacetylase irreversible, encoded by 1158686.3.2137_18.peg.

Genes: 1158686.3.2135.peg, 1158686.3.2134.peg, 1158686.3.2133.peg, 1158686.3.2136.peg, 1158686.3.2137_18.peg, 1158686.3.2477_21.peg, U1U_RS14760, U1U_RS10160

Subsystem: Lysine metabolism